SRR9205563.asm1 (Gibbons-Lab/2021_microbiome_course_data): Purine and Pyrimidine Biosynthesis
Organism: an organism or community that the file does not name
28 reactions and 30 genes.
The model file names no subsystems; reactions are grouped by the subsystem or pathway that their identifiers have in BiGG, VMH, KEGG or MetaCyc, so a group may be only a fragment of its pathway.

1. Adenylosuccinate synthase, EC 6.3.4.4
   L-Aspartate + GTP + IMP → N6-(1,2-Dicarboxyethyl)-AMP + GDP + 2 H+ + Phosphate  (cytosol)
   Genes: k141_46_19

2. Adenylsuccinate lyase, EC 4.3.2.2
   N6-(1,2-Dicarboxyethyl)-AMP ⇌ AMP + Fumarate  (cytosol)
   Genes: k141_71_83

3. Adenylosuccinate lyase, EC 4.3.2.2
   (S)-2-[5-Amino-1-(5-phospho-D-ribosyl)imidazole-4-carboxamido]succinate ⇌ 5-Amino-1-(5-Phospho-D-ribosyl)imidazole-4-carboxamide + Fumarate  (cytosol)
   Genes: k141_71_83

4. Phosphoribosylaminoimidazolecarboxamide formyltransferase, EC 2.1.2.3
   10-Formyltetrahydrofolate + 5-Amino-1-(5-Phospho-D-ribosyl)imidazole-4-carboxamide ⇌ 5-Formamido-1-(5-phospho-D-ribosyl)imidazole-4-carboxamide + 5,6,7,8-Tetrahydrofolate  (cytosol)
   Genes: k141_23_32 or k141_98_13

5. IMP cyclohydrolase, EC 2.1.2.3, 3.5.4.10
   H2O + IMP ⇌ 5-Formamido-1-(5-phospho-D-ribosyl)imidazole-4-carboxamide  (cytosol)
   Genes: k141_23_32 or k141_98_13

6. Phosphoribosylglycinamide formyltransferase, EC 2.1.2.2
   10-Formyltetrahydrofolate + N1-(5-Phospho-D-ribosyl)glycinamide ⇌ N2-Formyl-N1-(5-phospho-D-ribosyl)glycinamide + H+ + 5,6,7,8-Tetrahydrofolate  (cytosol)
   Genes: k141_123_58 or k141_42_4 or k141_69_25 or k141_72_104

7. Phosphoribosylformylglycinamidine synthase, EC 6.3.5.3
   ATP + N2-Formyl-N1-(5-phospho-D-ribosyl)glycinamide + L-Glutamine + H2O → ADP + 2-(Formamido)-N1-(5-phospho-D-ribosyl)acetamidine + L-Glutamate + 2 H+ + Phosphate  (cytosol)
   Genes: k141_118_13

8. Phosphoribosylaminoimidazole synthase, EC 6.3.3.1
   ATP + 2-(Formamido)-N1-(5-phospho-D-ribosyl)acetamidine → ADP + 5-amino-1-(5-phospho-D-ribosyl)imidazole + H+ + Phosphate  (cytosol)
   Genes: k141_42_4

9. Phosphoribosylaminoimidazole carboxylase, EC 6.3.4.18
   5-amino-1-(5-phospho-D-ribosyl)imidazole + ATP + Bicarbonate → 5-phosphoribosyl-5-carboxyaminoimidazole + ADP + H+ + Phosphate  (cytosol)
   Genes: k141_41_3 or k141_72_104

10. Phosphoribosylaminoimidazole carboxylase (mutase rxn), EC 5.4.99.18
   5-amino-1-(5-phospho-D-ribosyl)imidazole-4-carboxylate ⇌ 5-phosphoribosyl-5-carboxyaminoimidazole  (cytosol)
   Genes: k141_41_3

11. Fumarate dependent DHORD, EC 1.3.98.1
   (S)-Dihydroorotate + Fumarate → Orotate + Succinate  (cytosol)
   Genes: k141_59_124 or k141_59_28 or k141_84_26

12. Orotate phosphoribosyltransferase, EC 2.4.2.10
   Orotidine 5'-phosphate + Diphosphate ⇌ Orotate + 5-Phospho-alpha-D-ribose 1-diphosphate  (cytosol)
   Genes: k141_121_21

13. Glutamine phosphoribosyldiphosphate amidotransferase, EC 2.4.2.14
   L-Glutamine + H2O + 5-Phospho-alpha-D-ribose 1-diphosphate → L-Glutamate + Diphosphate + 5-Phospho-beta-D-ribosylamine  (cytosol)
   Genes: k141_127_4 or k141_49_48

14. Phosphoribosylglycinamide synthase, EC 6.3.4.13
   ATP + Glycine + 5-Phospho-beta-D-ribosylamine ⇌ ADP + N1-(5-Phospho-D-ribosyl)glycinamide + H+ + Phosphate  (cytosol)
   Genes: k141_42_4

15. GAR transformylase-T, EC 2.1.2.-
   ATP + Formate + N1-(5-Phospho-D-ribosyl)glycinamide → ADP + N2-Formyl-N1-(5-phospho-D-ribosyl)glycinamide + H+ + Phosphate  (cytosol)
   Genes: k141_123_58 or k141_72_104

16. Aspartate carbamoyltransferase, EC 2.1.3.2
   L-Aspartate + Carbamoyl phosphate → N-Carbamoyl-L-aspartate + H+ + Phosphate  (cytosol)
   Genes: k141_49_46 or k141_72_66

17. Dihydroorotase, EC 3.5.2.3
   (S)-Dihydroorotate + H2O ⇌ N-Carbamoyl-L-aspartate + H+  (cytosol)
   Genes: k141_49_46 or k141_61_27 or k141_72_133

18. CTP synthase (glutamine), EC 6.3.4.2
   ATP + L-Glutamine + H2O + UTP → ADP + CTP + L-Glutamate + 2 H+ + Phosphate  (cytosol)
   Genes: k141_49_2

19. Dihydoorotic acid dehydrogenase (quinone8)
   (S)-Dihydroorotate + Ubiquinone-8 → Orotate + Ubiquinol-8  (cytosol)
   Genes: k141_59_28 or (k141_59_124 and k141_59_125) or (k141_59_125 and k141_84_26)

20. Dihydroorotic acid (menaquinone-8)
   (S)-Dihydroorotate + Menaquinone 8 → Menaquinol 8 + Orotate  (cytosol)
   Genes: k141_59_28 or (k141_59_124 and k141_59_125)

21. Dihydoorotic acid dehydrogenase  irreversible, EC 1.3.99.11
   (S)-Dihydroorotate + O2 → Hydrogen peroxide + Orotate  (cytosol)
   Genes: k141_59_124 or k141_59_28 or k141_84_26 or (k141_59_124 and k141_59_125)

22. IMP dehydrogenase, EC 1.1.1.205
   H2O + IMP + NAD+ → H+ + NADH + Xanthosine 5'-phosphate  (cytosol)
   Genes: k141_71_107

23. GMP synthase, EC 6.3.5.2
   ATP + Ammonium + Xanthosine 5'-phosphate → AMP + GMP + 2 H+ + Diphosphate  (cytosol)
   Genes: k141_111_72 or k141_74_7

24. Guanylate kinase  GMPdATP, EC 2.7.4.8
   DATP + GMP ⇌ DADP + GDP  (cytosol)
   Genes: k141_130_126

25. GMP synthase, EC 6.3.5.2
   ATP + L-Glutamine + H2O + Xanthosine 5'-phosphate → AMP + L-Glutamate + GMP + 2 H+ + Diphosphate  (cytosol)
   Genes: k141_111_72 or k141_74_7

26. Orotidine-5'-phosphate decarboxylase, EC 4.1.1.23
   H+ + Orotidine 5'-phosphate → CO2 + UMP  (cytosol)

27. Phosphoribosylaminoimidazolesuccinocarboxamide synthase, EC 6.3.2.6
   5-amino-1-(5-phospho-D-ribosyl)imidazole-4-carboxylate + L-Aspartate + ATP → (S)-2-[5-Amino-1-(5-phospho-D-ribosyl)imidazole-4-carboxamido]succinate + ADP + H+ + Phosphate  (cytosol)
   Genes: k141_111_121

28. YUMP synthetase
   Alpha-D-Ribose 5-phosphate + Uracil ⇌ H2O + Pseudouridine 5 phosphate  (cytosol)
   Genes: k141_42_45 or (k141_121_40 and k141_71_82)